Peptidoglycan biosynthesis in Treponema pallidum
Subsystem of 160.25 (emmamglass/PATHGENN), a genome-scale metabolic model of Treponema pallidum. It holds 6 reactions and 8 genes.
The model file names no subsystems; reactions are grouped by the subsystem or pathway that their identifiers have in BiGG, VMH, KEGG or MetaCyc, so a group may be only a fragment of its pathway.
Gene identifiers with a prefix, such as tmai:FVE67_06405, appear to be sequence matches in KEGG and can belong to other species.

- Bactoprenyl diphosphate + H2O -> Undecaprenylphosphate + Phosphate + 2 H+ in the cytosol. Undecaprenyl-diphosphate phosphohydrolase (EC 3.6.1.27), encoded by tmai:FVE67_06405 or rhr:CKA34_00620.
- UDPMurAc(oyl-L-Ala-D-gamma-Glu-L-Lys-D-Ala-D-Ala) + Undecaprenylphosphate <-> MurAc(oyl-L-Ala-D-gamma-Glu-L-Lys-D-Ala-D-Ala)-diphospho- undecaprenol + UMP in the cytosol. Udpmurac(Oyl-L-Ala-D-Gamma-Glu-L-Lys-D-Ala-D-Ala):Undecaprenyl-Phosphate Phospho-N-Acetylmuramoyl-Pentapeptide-Transferase (EC 2.7.8.13), encoded by tpa:TP_0345.
- Undecaprenylphosphate + UDP-N-acetylmuramoyl-L-alanyl-D-glutamyl-6-carboxy-L-lysyl-D-alanyl- D-alanine <-> UMP + Undecaprenyl-diphospho-N-acetylmuramoyl-L-alanyl-D-glutamyl-meso-2-6-diaminopimeloyl-D-alanyl-D-alanine in the cytosol. Udp-N-Acetylmuramoyl-L-Alanyl-Gamma-D-Glutamyl-Meso-2,6-Diaminopimeloyl-D-Alanyl-D-Alanine:Undecaprenyl-Phosphate Phospho-N-Acetylmuramoyl-Pentapeptide-Transferase (EC 2.7.8.13), encoded by tpa:TP_0345.
- Undecaprenyl-diphospho-N-acetylmuramoyl-L-alanyl-D-glutamyl-meso-2-6-diaminopimeloyl-D-alanyl-D-alanine + UDP-N-acetylglucosamine <-> Undecaprenyl-diphospho-N-acetylmuramoyl--N-acetylglucosamine-L-ala-D-glu-meso-2-6-diaminopimeloyl-D-ala-D-ala + UDP in the cytosol. Udp-N-Acetyl-D-Glucosamine:Undecaprenyl-Diphospho-N-Acetylmuramoyl-L-Alanyl-Gamma-D-Glutamyl-Meso-2,6-Diaminopimeloyl-D-Alanyl-D-Alanine 4-Beta-N-Acetylglucosaminlytransferase (EC 2.4.1.227), encoded by tpa:TP_0523.
- MurAc(oyl-L-Ala-D-gamma-Glu-L-Lys-D-Ala-D-Ala)-diphospho- undecaprenol + UDP-N-acetylglucosamine <-> Undecaprenyl-diphospho-N-acetylmuramoyl-(N-acetylglucosamine)-L-alanyl-gamma-D-glutamyl-L-lysyl-D-alanyl-D-alanine + UDP in the cytosol. Udp-N-Acetyl-D-Glucosamine:N-Acetyl-Alpha-D-Muramyl(Oyl-L-Ala-Gamma-D-Glu-L-Lys-D-Ala-D-Ala)-Diphosphoundecaprenol 4-Beta-N-Acetylglucosaminlytransferase (EC 2.4.1.227), encoded by tpa:TP_0523.
- UDP-N-acetylmuramoyl-L-alanyl-D-glutamyl-L-lysine + ATP + Ala-Ala <-> UDP-N-acetylmuramoyl-L-alanyl-D-glutamyl-L-lysyl-D-alanyl-D-alanine + ADP + Phosphate + H+ in the cytosol. Udp-N-Acetylmuramoyl-L-Alanyl-D-Glutamyl-L-Lysine:Alanyl-D-Alanine Ligase (Adp-Forming) (EC 6.3.2.10), encoded by halk:CUU95_12670 or hmo:HM1_1592 or tpa:TP_0386 or slac:SKTS_14590.

Genes: tmai:FVE67_06405, rhr:CKA34_00620, halk:CUU95_12670, hmo:HM1_1592, tpa:TP_0386, slac:SKTS_14590, tpa:TP_0523, tpa:TP_0345